Cysteine and methionine metabolism - Cupriavidus sp. Agwp_2
KEGG pathway cupa00270
Organism: Cupriavidus sp. Agwp_2 (Prokaryotes > Bacteria > Betaproteobacteria > Cupriavidus)
Derived from the reference map by orthology, which does not show that the pathway is active here.
Class: Metabolism > Amino acid metabolism

Methionine biosynthesis, aspartate => homoserine => methionine (module M00017, partly present)
1. L-Aspartate => 4-Phospho-L-aspartate. ATP + L-Aspartate <=> ADP + 4-Phospho-L-aspartate (R00480, EC 2.7.2.4). Catalysed by aspartate kinase: LPA45_05645.
2. 4-Phospho-L-aspartate => L-Aspartate 4-semialdehyde. L-Aspartate 4-semialdehyde + Orthophosphate + NADP+ <=> 4-Phospho-L-aspartate + NADPH + H+ (R02291, EC 1.2.1.11). Catalysed by aspartate-semialdehyde dehydrogenase: asd (LPA45_12060).
3. L-Aspartate 4-semialdehyde <=> L-Homoserine. L-Homoserine + NAD+ <=> L-Aspartate 4-semialdehyde + NADH + H+ (R01773, EC 1.1.1.3). Catalysed by homoserine dehydrogenase: LPA45_10370. Alternatively: L-Homoserine + NADP+ <=> L-Aspartate 4-semialdehyde + NADPH + H+ (R01775, EC 1.1.1.3). Catalysed by homoserine dehydrogenase: LPA45_10370.
4. L-Homoserine <=> O-Succinyl-L-homoserine. Succinyl-CoA + L-Homoserine <=> CoA + O-Succinyl-L-homoserine (R01777, EC 2.3.1.46). Catalysed by homoserine O-acetyltransferase/O-succinyltransferase: LPA45_00845.
5. O-Succinyl-L-homoserine => L-Cystathionine. Reaction R03260. No gene is listed for this step.
6. From the product of step 3: L-Homoserine => O-Phospho-L-homoserine. Reaction R01771. No gene is listed for this step.
7. O-Phospho-L-homoserine => L-Cystathionine. Reaction R13363. No gene is listed for this step.
8. L-Cystathionine => L-Homocysteine. L-Cystathionine + H2O <=> L-Homocysteine + Ammonia + Pyruvate (R01286, EC 4.4.1.13). Catalysed by cysteine-S-conjugate beta-lyase: LPA45_06520, metC (LPA45_31115).
9. L-Homocysteine => L-Methionine. 5-Methyltetrahydrofolate + L-Homocysteine <=> Tetrahydrofolate + L-Methionine (R00946, EC 2.1.1.13). Catalysed by 5-methyltetrahydrofolate--homocysteine methyltransferase: LPA45_00545, metH (LPA45_00550). Alternatively: 5-Methyltetrahydropteroyltri-L-glutamate + L-Homocysteine <=> Tetrahydropteroyltri-L-glutamate + L-Methionine (R04405, EC 2.1.1.14). Catalysed by 5-methyltetrahydropteroyltriglutamate--homocysteine methyltransferase: metE (LPA45_18075).

Methionine degradation (module M00035, partly present)
1. L-Methionine => S-Adenosyl-L-methionine. Orthophosphate + Diphosphate + S-Adenosyl-L-methionine <=> ATP + L-Methionine + H2O (R00177, EC 2.5.1.6). Catalysed by S-adenosylmethionine synthetase: metK (LPA45_00935), LPA45_32140.
2. S-Adenosyl-L-methionine => S-Adenosyl-L-homocysteine. Reaction R04858. No gene is listed for this step.
3. S-Adenosyl-L-homocysteine => L-Homocysteine. S-Adenosyl-L-homocysteine + H2O <=> Adenosine + L-Homocysteine (R00192, EC 3.13.2.1). Catalysed by adenosylhomocysteinase: ahcY (LPA45_00995).
4. L-Serine + L-Homocysteine => L-Cystathionine. Reaction R01290. No gene is listed for this step.

Further reactions
  5'-Methylthioadenosine => 5-Methylthio-D-ribose. 5'-Methylthioadenosine + H2O <=> Adenine + 5-Methylthio-D-ribose (R01401, EC 3.2.2.9). Catalysed by adenosylhomocysteine nucleosidase: LPA45_15740.
  5'-Methylthioadenosine => S-Methyl-5-thio-D-ribose 1-phosphate. 5'-Methylthioadenosine + Orthophosphate <=> Adenine + S-Methyl-5-thio-D-ribose 1-phosphate (R01402, EC 2.4.2.28). Catalysed by purine-nucleoside/S-methyl-5'-thioadenosine phosphorylase / adenosine deaminase: pgeF (LPA45_06470).
  4-Methylthio-2-oxobutanoic acid => L-Methionine. 4-Methylthio-2-oxobutanoic acid + L-Glutamate <=> L-Methionine + 2-Oxoglutarate (R07396, EC 2.6.1.57). Catalysed by aromatic-amino-acid transaminase: LPA45_05280, LPA45_21655.
  S-Adenosyl-L-homocysteine => S-Ribosyl-L-homocysteine. S-Adenosyl-L-homocysteine + H2O <=> S-Ribosyl-L-homocysteine + Adenine (R00194, EC 3.2.2.9). Catalysed by adenosylhomocysteine nucleosidase: LPA45_15740.
  L-Serine <=> O-Acetyl-L-serine. L-Serine + Acetyl-CoA <=> O-Acetyl-L-serine + CoA (R00586, EC 2.3.1.30). Catalysed by serine O-acetyltransferase: cysE (LPA45_05600).
  Methanethiol => L-Methionine. O-Acetyl-L-homoserine + Methanethiol <=> L-Methionine + Acetate (R00651, EC 2.5.1.49). Catalysed by O-acetylhomoserine (thiol)-lyase: LPA45_05880, LPA45_28285.
  L-Homoserine => O-Acetyl-L-homoserine. Acetyl-CoA + L-Homoserine <=> CoA + O-Acetyl-L-homoserine (R01776, EC 2.3.1.31). Catalysed by homoserine O-acetyltransferase/O-succinyltransferase: LPA45_00845.
  O-Acetyl-L-homoserine => L-Homocysteine. O-Acetyl-L-homoserine + Hydrogen sulfide <=> L-Homocysteine + Acetate (R01287, EC 2.5.1.49). Catalysed by O-acetylhomoserine (thiol)-lyase: LPA45_05880, LPA45_28285.
  O-Acetyl-L-homoserine => L-Homocysteine. O-Acetyl-L-homoserine + Thiosulfate + Thioredoxin + H+ <=> L-Homocysteine + Sulfite + Thioredoxin disulfide + Acetate (R02026). Catalysed by O-acetylhomoserine (thiol)-lyase: LPA45_05880, LPA45_28285.
  2-Oxobutanoate <=> (S)-2-Aminobutanoate. (S)-2-Aminobutanoate + 2-Oxoglutarate <=> 2-Oxobutanoate + L-Glutamate (R10991, EC 2.6.1.42). Catalysed by branched-chain amino acid aminotransferase: LPA45_02715.
  (S)-2-Aminobutanoate => gamma-L-Glutamyl-L-2-aminobutyrate. ATP + L-Glutamate + (S)-2-Aminobutanoate <=> ADP + Orthophosphate + gamma-L-Glutamyl-L-2-aminobutyrate (R10993, EC 6.3.2.2). Catalysed by glutamate---cysteine ligase: gshA (LPA45_01395).
  O-Succinyl-L-homoserine => L-Homocysteine. O-Succinyl-L-homoserine + Hydrogen sulfide <=> L-Homocysteine + Succinate (R01288, EC 2.5.1.-). Catalysed by O-succinylhomoserine sulfhydrylase: LPA45_12000.
  L-Cysteine <=> Pyruvate. L-Cysteine + H2O <=> Hydrogen sulfide + Pyruvate + Ammonia (R00782, EC 4.4.1.13, 4.4.1.28). Catalysed by cysteine-S-conjugate beta-lyase: LPA45_06520, metC; L-cysteine desulfidase: LPA45_12200.
  3-Sulfino-L-alanine <=> L-Alanine + Sulfur dioxide (R00863, EC 4.1.1.12). Catalysed by aspartate 4-decarboxylase: LPA45_13930.
  3-Sulfino-L-alanine => 3-Sulfinylpyruvate. 3-Sulfino-L-alanine + 2-Oxoglutarate <=> 3-Sulfinylpyruvate + L-Glutamate (R02619, EC 2.6.1.1). Catalysed by aspartate aminotransferase: LPA45_07320.
  Mercaptopyruvate => Pyruvate. Mercaptopyruvate + Thioredoxin <=> Hydrogen sulfide + Pyruvate + Thioredoxin disulfide (R03105, EC 2.8.1.2). Catalysed by thiosulfate/3-mercaptopyruvate sulfurtransferase: LPA45_12605.
  L-Cysteine <=> Mercaptopyruvate. L-Cysteine + 2-Oxoglutarate <=> Mercaptopyruvate + Glutamate (R00896, EC 2.6.1.1). Catalysed by aspartate aminotransferase: LPA45_07320.
  L-Cysteate <=> 3-Sulfopyruvate. L-Cysteate + 2-Oxoglutarate <=> 3-Sulfopyruvate + L-Glutamate (R02433, EC 2.6.1.1). Catalysed by aspartate aminotransferase: LPA45_07320.
  L-Cystine => Thiocysteine. L-Cystine + H2O <=> Pyruvate + Ammonia + Thiocysteine (R02408, EC 4.4.1.13). Catalysed by cysteine-S-conjugate beta-lyase: LPA45_06520, metC.
  L-Serine => Dehydroalanine. L-Serine <=> Dehydroalanine + H2O (R00590, EC 4.3.1.17). Catalysed by L-serine dehydratase: LPA45_17175.
  O-Phospho-L-serine <=> 3-Phosphonooxypyruvate. O-Phospho-L-serine + 2-Oxoglutarate <=> 3-Phosphonooxypyruvate + L-Glutamate (R04173, EC 2.6.1.52). Catalysed by phosphoserine aminotransferase: serC (LPA45_03865).
  3-Phosphonooxypyruvate <=> 3-Phospho-D-glycerate. 3-Phospho-D-glycerate + NAD+ <=> 3-Phosphonooxypyruvate + NADH + H+ (R01513, EC 1.1.1.95). Catalysed by D-3-phosphoglycerate dehydrogenase / 2-oxoglutarate reductase: LPA45_17625, serA (LPA45_23145).
  1-Aminocyclopropane-1-carboxylate => 2-Oxobutanoate. 1-Aminocyclopropane-1-carboxylate + H2O <=> 2-Oxobutanoate + Ammonia (R00997, EC 3.5.99.7). Catalysed by 1-aminocyclopropane-1-carboxylate deaminase: LPA45_08170.
  O-Acetyl-L-serine => S-Sulfo-L-cysteine. O-Acetyl-L-serine + Thiosulfate <=> S-Sulfo-L-cysteine + Acetate (R03132, EC 2.5.1.144). Catalysed by S-sulfo-L-cysteine synthase (O-acetyl-L-serine-dependent): cysM (LPA45_03950).
  (2R)-3-Sulfolactate <=> 3-Sulfopyruvate. (2R)-3-Sulfolactate + NAD+ <=> 3-Sulfopyruvate + NADH + H+ (R07136, EC 1.1.1.37). Catalysed by malate dehydrogenase: LPA45_12145.
  (2R)-3-Sulfolactate => HSO3- + Pyruvate. (2R)-3-Sulfolactate <=> Pyruvate + HSO3- (R07633, EC 4.4.1.24). Catalysed by (2R)-sulfolactate sulfo-lyase subunit alpha: LPA45_02570; (2R)-sulfolactate sulfo-lyase subunit beta: LPA45_02575.

Other genes on the map
  LPA45_08685: cysteine synthase
  cysK (LPA45_26850): (GenBank) cysteine synthase

Modules complete in this genome
  Cysteine biosynthesis, serine => cysteine (M00021)
